Glycerophospholipid metabolism in Borrelia turicatae 91E135
Subsystem of KBase model GCF_000012085.2, a genome-scale metabolic model of Borrelia turicatae 91E135. It holds 30 reactions and 6 genes.
The model file names no subsystems; reactions are grouped by the subsystem or pathway that their identifiers have in BiGG, VMH, KEGG or MetaCyc, so a group may be only a fragment of its pathway.

1. 1-tetradecanoyl-sn-glycerol 3-phosphate O-acyltransferase (n-C14:0), EC 2.3.1.51
   H+ + Myristoyl-ACP + 1-tetradecanoyl-sn-glycerol 3-phosphate => ACP + 1,2-ditetradecanoyl-sn-glycerol 3-phosphate  (cytosol)
   Genes: BT0_RS00185

2. 1-octadecanoyl-sn-glycerol 3-phosphate O-acyltransferase (n-C18:0), EC 2.3.1.51
   2 H+ + Octadecanoyl-ACP + 1-octadecanoyl-sn-glycerol 3-phosphate <=> ACP + 1,2-dioctadecanoyl-sn-glycerol 3-phosphate  (cytosol)
   Genes: BT0_RS00185

3. CDP-diacylglycerol synthetase (n-C18:0), EC 2.7.7.41
   CTP + 1,2-dioctadecanoyl-sn-glycerol 3-phosphate <=> PPi + H+ + CDP-1,2-dioctadecanoylglycerol  (cytosol)
   Genes: BT0_RS00585

4. Phosphatidylglycerol synthase (n-C18:0), EC 2.7.8.5
   Glycerol-3-phosphate + CDP-1,2-dioctadecanoylglycerol <=> CMP + Phosphatidylglycerophosphate dioctadecanoyl  (cytosol)
   Genes: BT0_RS03660

5. phosphatidylglycerol phosphate phosphatase (n-C18:0), EC 3.1.3.27
   H2O + Phosphatidylglycerophosphate dioctadecanoyl => Phosphate + H+ + Phosphatidylglycerol dioctadecanoyl  (cytosol)

6. Phosphatidylserine syntase (n-C18:0), EC 2.7.8.8
   L-Serine + CDP-1,2-dioctadecanoylglycerol => CMP + 2 H+ + phosphatidylserine dioctadecanoyl  (cytosol)

7. Phosphatidylserine decarboxylase (n-C18:0), EC 4.1.1.65
   2 H+ + phosphatidylserine dioctadecanoyl => CO2 + phosphatidylethanolamine dioctadecanoyl  (cytosol)

8. CDP-diacylglycerol synthetase (n-C14:0), EC 2.7.7.41
   CTP + 1,2-ditetradecanoyl-sn-glycerol 3-phosphate <=> PPi + H+ + CDP-1,2-ditetradecanoylglycerol  (cytosol)
   Genes: BT0_RS00585

9. Phosphatidylglycerol synthase (n-C14:0), EC 2.7.8.5
   Glycerol-3-phosphate + CDP-1,2-ditetradecanoylglycerol <=> CMP + Phosphatidylglycerophosphate ditetradecanoyl  (cytosol)
   Genes: BT0_RS03660

10. Glycerophosphodiester phosphodiesterase (Glycerophosphoglycerol), EC 3.1.4.46
   H2O + Glycerophosphoglycerol => H+ + Glycerol-3-phosphate + Glycerol  (cytosol)
   Genes: BT0_RS01195

11. sn-Glycerol-3-phosphate:NADP+ 2-oxidoreductase, EC 1.1.1.94
   NADP + Glycerol-3-phosphate <=> NADPH + H+ + Glycerone-phosphate  (cytosol)
   Genes: BT0_RS01800
   KEGG R00844

12. sn-Glycerol-3-phosphate:NAD+ 2-oxidoreductase, EC 1.1.1.8, 1.1.1.94
   NAD + Glycerol-3-phosphate <=> NADH + H+ + Glycerone-phosphate  (cytosol)
   Genes: BT0_RS01800
   KEGG R00842

13. sn-Glycerol-3-phosphate:(acceptor) 2-oxidoreductase, EC 1.1.5.3, 1.1.99.5
   FAD + H+ + Glycerol-3-phosphate <=> Glycerone-phosphate + FADH2  (cytosol)
   Genes: BT0_RS01200
   KEGG R00848

14. Phosphatidylglycerol synthase (n-C16:0), EC 2.7.8.5
   Glycerol-3-phosphate + CDP-1,2-dihexadecanoylglycerol <=> CMP + Phosphatidylglycerophosphate dihexadecanoyl  (cytosol)
   Genes: BT0_RS03660

15. Phosphatidylglycerol synthase (n-C18:1), EC 2.7.8.5
   Glycerol-3-phosphate + CDP-1,2-dioctadec-11-enoylglycerol <=> CMP + Phosphatidylglycerophosphate dioctadec-11-enoyl  (cytosol)
   Genes: BT0_RS03660

16. Phosphatidylglycerol synthase (n-C14:1), EC 2.7.8.5
   Glycerol-3-phosphate + CDP-1,2-ditetradec-7-enoylglycerol <=> CMP + Phosphatidylglycerophosphate ditetradec-7-enoyl  (cytosol)
   Genes: BT0_RS03660

17. Phosphatidylglycerol synthase (n-C12:0), EC 2.7.8.5
   Glycerol-3-phosphate + CDP-1,2-didodecanoylglycerol <=> CMP + Phosphatidylglycerophosphate didodecanoyl  (cytosol)
   Genes: BT0_RS03660

18. Phosphatidylglycerol synthase (n-C16:1), EC 2.7.8.5
   Glycerol-3-phosphate + CDP-1,2-dihexadec-9-enoylglycerol <=> CMP + Phosphatidylglycerophosphate dihexadec-9-enoyl  (cytosol)
   Genes: BT0_RS03660

19. 1-tetradecanoyl-sn-glycerol 3-phosphate O-acyltransferase (n-C12:0), EC 2.3.1.51
   H+ + Dodecanoyl-ACP + 1-dodecanoyl-sn-glycerol 3-phosphate => ACP + 1,2-didodecanoyl-sn-glycerol 3-phosphate  (cytosol)
   Genes: BT0_RS00185

20. CDP-diacylglycerol synthetase (n-C12:0), EC 2.7.7.41
   CTP + 1,2-didodecanoyl-sn-glycerol 3-phosphate <=> PPi + H+ + CDP-1,2-didodecanoylglycerol  (cytosol)
   Genes: BT0_RS00585

21. sn-Glycero-3-phosphocholine glycerophosphohydrolase, EC 3.1.4.2, 3.1.4.46
   H2O + Glycerophosphocholine => H+ + Glycerol-3-phosphate + Choline  (cytosol)
   Genes: BT0_RS01195
   KEGG R01030

22. 1-hexadecanoyl-sn-glycerol 3-phosphate O-acyltransferase (n-C16:0), EC 2.3.1.51
   H+ + Palmitoyl-ACP + 1-hexadecanoyl-sn-glycerol 3-phosphate => ACP + 1,2-dihexadecanoyl-sn-glycerol 3-phosphate  (cytosol)
   Genes: BT0_RS00185

23. CDP-diacylglycerol synthetase (n-C16:0), EC 2.7.7.41
   CTP + 1,2-dihexadecanoyl-sn-glycerol 3-phosphate <=> PPi + H+ + CDP-1,2-dihexadecanoylglycerol  (cytosol)
   Genes: BT0_RS00585

24. 1-tetradec-7-enoyl-sn-glycerol 3-phosphate O-acyltransferase (n-C14:1), EC 2.3.1.51
   H+ + Tetradecenoyl-ACP + 1-tetradec-7-enoyl-sn-glycerol 3-phosphate => ACP + 1,2-ditetradec-7-enoyl-sn-glycerol 3-phosphate  (cytosol)
   Genes: BT0_RS00185

25. CDP-diacylglycerol synthetase (n-C14:1), EC 2.7.7.41
   CTP + 1,2-ditetradec-7-enoyl-sn-glycerol 3-phosphate <=> PPi + H+ + CDP-1,2-ditetradec-7-enoylglycerol  (cytosol)
   Genes: BT0_RS00585

26. 1-octadec-7-enoyl-sn-glycerol 3-phosphate O-acyltransferase (n-C18:1), EC 2.3.1.51
   H+ + Octadecenoyl-ACP + 1-octadec-11-enoyl-sn-glycerol 3-phosphate => ACP + 1,2-dioctadec-11-enoyl-sn-glycerol 3-phosphate  (cytosol)
   Genes: BT0_RS00185

27. CDP-diacylglycerol synthetase (n-C18:1), EC 2.7.7.41
   CTP + 1,2-dioctadec-11-enoyl-sn-glycerol 3-phosphate <=> PPi + H+ + CDP-1,2-dioctadec-11-enoylglycerol  (cytosol)
   Genes: BT0_RS00585

28. sn-Glycero-3-phosphoethanolamine glycerophosphohydrolase, EC 3.1.4.2, 3.1.4.46
   H2O + Glycerophosphoethanolamine => H+ + Glycerol-3-phosphate + Aminoethanol  (cytosol)
   Genes: BT0_RS01195
   KEGG R01470

29. 1-hexadec-7-enoyl-sn-glycerol 3-phosphate O-acyltransferase (n-C16:1), EC 2.3.1.51
   H+ + Hexadecenoyl-ACP + 1-hexadec-9-enoyl-sn-glycerol 3-phosphate => ACP + 1,2-dihexadec-9-enoyl-sn-glycerol 3-phosphate  (cytosol)
   Genes: BT0_RS00185

30. CDP-diacylglycerol synthetase (n-C16:1), EC 2.7.7.41
   CTP + 1,2-dihexadec-9-enoyl-sn-glycerol 3-phosphate <=> PPi + H+ + CDP-1,2-dihexadec-9-enoylglycerol  (cytosol)
   Genes: BT0_RS00585